Purine metabolism in an organism or community that the file does not name
Subsystem of SRR9220271.asm1 (Gibbons-Lab/2021_microbiome_course_data), a genome-scale metabolic model of an organism or community that the file does not name. It holds 14 reactions and 9 genes.
The model file names no subsystems; reactions are grouped by the subsystem or pathway that their identifiers have in BiGG, VMH, KEGG or MetaCyc, so a group may be only a fragment of its pathway.

1. DGTP:pyruvate 2-O-phosphotransferase, cytosol, EC 2.7.1.40
   DGDP + H+ + Phosphoenolpyruvate => DGTP + Pyruvate  (cytosol)
   Genes: k141_20_7

2. ANTDR
   ATP + Reduced FMN => DATP + FMN C17H19N4O9P + H2O  (cytosol)
   Genes: k141_27_6

3. AP3S
   ADP + ATP + 4 H+ => P1,P3-Bis(5-adenosyl) triphosphate + Diphosphate  (cytosol)
   Genes: k141_53_135

4. TPHAP
   H2O + P1,P3-Bis(5-adenosyl) triphosphate => ADP + AMP + 5 H+  (cytosol)

5. Deoxyadenosine kinase, EC 2.7.1.145, 2.7.1.74, 2.7.1.76
   ATP + Deoxyadenosine => ADP + DAMP + H+  (cytosol)
   Genes: k141_55_70

6. Deoxyguanosine kinase, EC 2.7.1.113, 2.7.1.145, 2.7.1.74
   ATP + Deoxyguanosine => ADP + DGMP + H+  (cytosol)
   Genes: k141_53_105 or k141_55_70

7. GDPDPKE
   ATP + GTP + 6 H+ => AMP + PppGpp  (cytosol)
   Genes: k141_47_44 or k141_60_10

8. GDTPR
   H2O + PppGpp => 8 H+ + Phosphate + Guanosine 3',5'-bis(diphosphate)  (cytosol)
   Genes: k141_47_44

9. PPGPPDPE
   H2O + PppGpp => GTP + 7 H+ + Diphosphate  (cytosol)
   Genes: k141_60_10

10. Ribosylpyrimidine nucleosidase, EC 3.2.2.1, 3.2.2.8
   Guanosine + H2O => Guanine + D-Ribose  (cytosol)
   Genes: k141_3_55

11. Nucleoside diphosphate kinase  ATPIDP, EC 2.7.4.6
   ATP + IDP <=> ADP + ITP  (cytosol)
   Genes: k141_49_37

12. R1PI
   2-Deoxy-D-ribose 1-phosphate + 2 H+ <=> 2-deoxy-alpha-D-ribose 1-phosphate  (cytosol)

13. RNTR2_2
   Reduced FMN + GTP => DGTP + FMN C17H19N4O9P + H2O  (cytosol)
   Genes: k141_27_6

14. DATP:pyruvate O2-phosphotransferase Purine metabolism EC:2.7.1.40
   DADP + H+ + Phosphoenolpyruvate => DATP + Pyruvate  (cytosol)
   Genes: k141_20_7

Genes: k141_20_7, k141_27_6, k141_53_135, k141_55_70, k141_53_105, k141_47_44, k141_60_10, k141_3_55, k141_49_37